Pathway: Peptidoglycan biosynthesis - Corynebacterium pseudotuberculosis 1002
KEGG pathway cpk00550
Organism: Corynebacterium pseudotuberculosis 1002 (Prokaryotes > Bacteria > Actinomycetota > Corynebacterium)
Derived from the reference map by orthology, which does not show that the pathway is active here.
Class: Metabolism > Glycan biosynthesis and metabolism

[Reactions]
UDP-N-acetyl-alpha-D-glucosamine => UDP-N-acetyl-3-(1-carboxyvinyl)-D-glucosamine. Phosphoenolpyruvate + UDP-N-acetyl-alpha-D-glucosamine <=> UDP-N-acetyl-3-(1-carboxyvinyl)-D-glucosamine + Orthophosphate (R00660, EC 2.5.1.7). Catalysed by UDP-N-acetylglucosamine 1-carboxyvinyltransferase: murA (CP1002_04585).
UDP-N-acetyl-3-(1-carboxyvinyl)-D-glucosamine => UDP-N-acetylmuramate. UDP-N-acetylmuramate + NAD+ <=> UDP-N-acetyl-3-(1-carboxyvinyl)-D-glucosamine + NADH + H+ (R03191, EC 1.3.1.98). Catalysed by UDP-N-acetylmuramate dehydrogenase: CP1002_01310.
UDP-N-acetylmuramate => UDP-N-acetylmuramoyl-L-alanine. ATP + UDP-N-acetylmuramate + L-Alanine <=> ADP + Orthophosphate + UDP-N-acetylmuramoyl-L-alanine (R03193, EC 6.3.2.8). Catalysed by UDP-N-acetylmuramate--alanine ligase: CP1002_06125.
UDP-N-acetylmuramoyl-L-alanine => UDP-N-acetylmuramoyl-L-alanyl-D-glutamate. ATP + UDP-N-acetylmuramoyl-L-alanine + D-Glutamate <=> ADP + Orthophosphate + UDP-N-acetylmuramoyl-L-alanyl-D-glutamate (R02783, EC 6.3.2.9). Catalysed by UDP-N-acetylmuramoylalanine--D-glutamate ligase: CP1002_06110.
UDP-N-acetylmuramoyl-L-alanyl-gamma-D-glutamyl-L-lysine + D-Alanyl-D-alanine => UDPMurNAc(oyl-L-Ala-D-gamma-Glu-L-Lys-D-Ala-D-Ala). ATP + UDP-N-acetylmuramoyl-L-alanyl-gamma-D-glutamyl-L-lysine + D-Alanyl-D-alanine <=> ADP + Orthophosphate + UDPMurNAc(oyl-L-Ala-D-gamma-Glu-L-Lys-D-Ala-D-Ala) (R04573, EC 6.3.2.10). Catalysed by UDP-N-acetylmuramoyl-tripeptide--D-alanyl-D-alanine ligase: CP1002_06100.
UDPMurNAc(oyl-L-Ala-D-gamma-Glu-L-Lys-D-Ala-D-Ala) + di-trans,poly-cis-Undecaprenyl phosphate => MurAc(oyl-L-Ala-D-gamma-Glu-L-Lys-D-Ala-D-Ala)-diphospho-undecaprenol. UDPMurNAc(oyl-L-Ala-D-gamma-Glu-L-Lys-D-Ala-D-Ala) + di-trans,poly-cis-Undecaprenyl phosphate <=> UMP + MurAc(oyl-L-Ala-D-gamma-Glu-L-Lys-D-Ala-D-Ala)-diphospho-undecaprenol (R05629, EC 2.7.8.13). Catalysed by phospho-N-acetylmuramoyl-pentapeptide-transferase: CP1002_06105.
MurAc(oyl-L-Ala-D-gamma-Glu-L-Lys-D-Ala-D-Ala)-diphospho-undecaprenol => Undecaprenyl-diphospho-N-acetylmuramoyl-(N-acetylglucosamine)-L-alanyl-gamma-D-glutamyl-L-lysyl-D-alanyl-D-alanine. MurAc(oyl-L-Ala-D-gamma-Glu-L-Lys-D-Ala-D-Ala)-diphospho-undecaprenol + UDP-N-acetyl-alpha-D-glucosamine <=> Undecaprenyl-diphospho-N-acetylmuramoyl-(N-acetylglucosamine)-L-alanyl-gamma-D-glutamyl-L-lysyl-D-alanyl-D-alanine + UDP (R05662, EC 2.4.1.227). Catalysed by UDP-N-acetylglucosamine--N-acetylmuramyl-(pentapeptide) pyrophosphoryl-undecaprenol N-acetylglucosamine transferase: murG (CP1002_06120).
Undecaprenyl-diphospho-N-acetylmuramoyl-(N-acetylglucosamine)-L-alanyl-gamma-D-glutamyl-L-lysyl-D-alanyl-D-alanine => Undecaprenyl-diphospho-N-acetylmuramoyl-(N-acetylglucosamine)-L-alanyl-D-isoglutaminyl-L-lysyl-D-alanyl-D-alanine. ATP + Undecaprenyl-diphospho-N-acetylmuramoyl-(N-acetylglucosamine)-L-alanyl-gamma-D-glutamyl-L-lysyl-D-alanyl-D-alanine + Ammonia <=> ADP + Orthophosphate + Undecaprenyl-diphospho-N-acetylmuramoyl-(N-acetylglucosamine)-L-alanyl-D-isoglutaminyl-L-lysyl-D-alanyl-D-alanine (R05030, EC 6.3.5.13). Catalysed by lipid II isoglutaminyl synthase (glutamine-hydrolysing): CP1002_00805; lipid II isoglutaminyl synthase (glutamine-hydrolysing): CP1002_00810.
UDP-N-acetylmuramoyl-L-alanyl-D-glutamate => UDP-N-acetylmuramoyl-L-alanyl-gamma-D-glutamyl-meso-2,6-diaminopimelate. ATP + UDP-N-acetylmuramoyl-L-alanyl-D-glutamate + meso-2,6-Diaminoheptanedioate <=> ADP + Orthophosphate + UDP-N-acetylmuramoyl-L-alanyl-gamma-D-glutamyl-meso-2,6-diaminopimelate (R02788, EC 6.3.2.13). Catalysed by UDP-N-acetylmuramoyl-L-alanyl-D-glutamate--2,6-diaminopimelate ligase: CP1002_06095.
UDP-N-acetylmuramoyl-L-alanyl-gamma-D-glutamyl-meso-2,6-diaminopimelate + D-Alanyl-D-alanine => UDP-N-acetylmuramoyl-L-alanyl-D-glutamyl-6-carboxy-L-lysyl-D-alanyl-D-alanine. ATP + UDP-N-acetylmuramoyl-L-alanyl-gamma-D-glutamyl-meso-2,6-diaminopimelate + D-Alanyl-D-alanine <=> ADP + Orthophosphate + UDP-N-acetylmuramoyl-L-alanyl-D-glutamyl-6-carboxy-L-lysyl-D-alanyl-D-alanine (R04617, EC 6.3.2.10). Catalysed by UDP-N-acetylmuramoyl-tripeptide--D-alanyl-D-alanine ligase: CP1002_06100.
UDP-N-acetylmuramoyl-L-alanyl-D-glutamyl-6-carboxy-L-lysyl-D-alanyl-D-alanine + di-trans,poly-cis-Undecaprenyl phosphate => Undecaprenyl-diphospho-N-acetylmuramoyl-L-alanyl-D-glutamyl-meso-2,6-diaminopimeloyl-D-alanyl-D-alanine. UDP-N-acetylmuramoyl-L-alanyl-D-glutamyl-6-carboxy-L-lysyl-D-alanyl-D-alanine + di-trans,poly-cis-Undecaprenyl phosphate <=> UMP + Undecaprenyl-diphospho-N-acetylmuramoyl-L-alanyl-D-glutamyl-meso-2,6-diaminopimeloyl-D-alanyl-D-alanine (R05630, EC 2.7.8.13). Catalysed by phospho-N-acetylmuramoyl-pentapeptide-transferase: CP1002_06105.
Undecaprenyl-diphospho-N-acetylmuramoyl-L-alanyl-D-glutamyl-meso-2,6-diaminopimeloyl-D-alanyl-D-alanine => Undecaprenyl-diphospho-N-acetylmuramoyl-(N-acetylglucosamine)-L-alanyl-D-glutamyl-meso-2,6-diaminopimeloyl-D-alanyl-D-alanine. Undecaprenyl-diphospho-N-acetylmuramoyl-L-alanyl-D-glutamyl-meso-2,6-diaminopimeloyl-D-alanyl-D-alanine + UDP-N-acetyl-alpha-D-glucosamine <=> Undecaprenyl-diphospho-N-acetylmuramoyl-(N-acetylglucosamine)-L-alanyl-D-glutamyl-meso-2,6-diaminopimeloyl-D-alanyl-D-alanine + UDP (R05032, EC 2.4.1.227). Catalysed by UDP-N-acetylglucosamine--N-acetylmuramyl-(pentapeptide) pyrophosphoryl-undecaprenol N-acetylglucosamine transferase: murG.
UDP-N-acetyl-3-(1-carboxyvinyl)-D-glucosamine => UDP-N-acetylmuramate. UDP-N-acetylmuramate + NADP+ <=> UDP-N-acetyl-3-(1-carboxyvinyl)-D-glucosamine + NADPH + H+ (R03192, EC 1.3.1.98). Catalysed by UDP-N-acetylmuramate dehydrogenase: CP1002_01310.
D-Alanine <=> D-Alanyl-D-alanine. ATP + 2 D-Alanine <=> ADP + Orthophosphate + D-Alanyl-D-alanine (R01150, EC 6.3.2.4). Catalysed by D-alanine-D-alanine ligase: CP1002_08545.
trans,trans-Farnesyl diphosphate => di-trans,poly-cis-Undecaprenyl diphosphate. trans,trans-Farnesyl diphosphate + 8 Isopentenyl diphosphate <=> di-trans,poly-cis-Undecaprenyl diphosphate + 8 Diphosphate (R06447, EC 2.5.1.31). Catalysed by undecaprenyl diphosphate synthase: CP1002_05470.
di-trans,poly-cis-Undecaprenyl diphosphate => di-trans,poly-cis-Undecaprenyl phosphate. di-trans,poly-cis-Undecaprenyl diphosphate + H2O <=> di-trans,poly-cis-Undecaprenyl phosphate + Orthophosphate (R05627, EC 3.6.1.27). Catalysed by undecaprenyl-diphosphatase: CP1002_07845.

[Other genes on the map]
CP1002_06090: penicillin-binding protein 2 [K03587; EC 3.4.16.4]
CP1002_00175: penicillin-binding protein 2 [K05364]
CP1002_02355: D-alanyl-D-alanine carboxypeptidase [K07258; EC 3.4.16.4]
dacB (CP1002_04055): D-alanyl-D-alanine carboxypeptidase/D-alanyl-D-alanine-endopeptidase [K07259; EC 3.4.16.4, 3.4.21.-]
